2-Oxocarboxylic acid metabolism - Geobacter anodireducens
KEGG pathway gao01210
Organism: Geobacter anodireducens (Prokaryotes > Bacteria > Thermodesulfobacteriota > Geobacter)
Projected from a reference pathway through KEGG orthologs, so not all of it need apply to this organism.
Only part of this genome's gene assignments is listed here.
Class: Pathway map

Valine/isoleucine biosynthesis, pyruvate => valine / 2-oxobutanoate => isoleucine (module M00019, complete in this genome):
1. Pyruvate => (S)-2-Acetolactate. (S)-2-Acetolactate + CO2 <=> 2 Pyruvate (R00226, EC 2.2.1.6). Catalysed by acetolactate synthase I/II/III large subunit: A2G06_07300; acetolactate synthase I/III small subunit: A2G06_07305.
2. (S)-2-Acetolactate <=> 3-Hydroxy-3-methyl-2-oxobutanoic acid (R05071, EC 1.1.1.86). Catalysed by ketol-acid reductoisomerase: A2G06_07310.
3. 3-Hydroxy-3-methyl-2-oxobutanoic acid => (R)-2,3-Dihydroxy-3-methylbutanoate. (R)-2,3-Dihydroxy-3-methylbutanoate + NADP+ <=> 3-Hydroxy-3-methyl-2-oxobutanoic acid + NADPH + H+ (R04440, EC 1.1.1.86). Catalysed by ketol-acid reductoisomerase: A2G06_07310.
Alternative to steps 2-3: (S)-2-Acetolactate => (R)-2,3-Dihydroxy-3-methylbutanoate. (R)-2,3-Dihydroxy-3-methylbutanoate + NADP+ <=> (S)-2-Acetolactate + NADPH + H+ (R04439, EC 1.1.1.86). Catalysed by ketol-acid reductoisomerase: A2G06_07310.
4. (R)-2,3-Dihydroxy-3-methylbutanoate => 3-Methyl-2-oxobutanoic acid. (R)-2,3-Dihydroxy-3-methylbutanoate <=> 3-Methyl-2-oxobutanoic acid + H2O (R04441, EC 4.2.1.9). Catalysed by dihydroxy-acid dehydratase: A2G06_07295.
5. 3-Methyl-2-oxobutanoic acid <=> L-Valine. L-Valine + 2-Oxoglutarate <=> 3-Methyl-2-oxobutanoic acid + L-Glutamate (R01214, EC 2.6.1.42). Catalysed by branched-chain amino acid aminotransferase: A2G06_03430.
6. New starting compound: 2-Oxobutanoate => (S)-2-Aceto-2-hydroxybutanoate. Pyruvate + 2-Oxobutanoate <=> (S)-2-Aceto-2-hydroxybutanoate + CO2 (R08648, EC 2.2.1.6). Catalysed by acetolactate synthase I/II/III large subunit: A2G06_07300; acetolactate synthase I/III small subunit: A2G06_07305.
7. (S)-2-Aceto-2-hydroxybutanoate <=> (R)-3-Hydroxy-3-methyl-2-oxopentanoate (R05069, EC 1.1.1.86). Catalysed by ketol-acid reductoisomerase: A2G06_07310.
8. (R)-3-Hydroxy-3-methyl-2-oxopentanoate => (R)-2,3-Dihydroxy-3-methylpentanoate. (R)-2,3-Dihydroxy-3-methylpentanoate + NADP+ <=> (R)-3-Hydroxy-3-methyl-2-oxopentanoate + NADPH + H+ (R05068, EC 1.1.1.86). Catalysed by ketol-acid reductoisomerase: A2G06_07310.
9. (R)-2,3-Dihydroxy-3-methylpentanoate => (S)-3-Methyl-2-oxopentanoic acid. (R)-2,3-Dihydroxy-3-methylpentanoate <=> (S)-3-Methyl-2-oxopentanoic acid + H2O (R05070, EC 4.2.1.9). Catalysed by dihydroxy-acid dehydratase: A2G06_07295.
10. (S)-3-Methyl-2-oxopentanoic acid <=> L-Isoleucine. L-Isoleucine + 2-Oxoglutarate <=> (S)-3-Methyl-2-oxopentanoic acid + L-Glutamate (R02199, EC 2.6.1.42). Catalysed by branched-chain amino acid aminotransferase: A2G06_03430.

Pyruvate oxidation, pyruvate => acetyl-CoA (module M00307, complete in this genome):
1. Pyruvate + Thiamin diphosphate => 2-(alpha-Hydroxyethyl)thiamine diphosphate. Pyruvate + Thiamin diphosphate <=> 2-(alpha-Hydroxyethyl)thiamine diphosphate + CO2 (R00014, EC 1.2.4.1, 2.2.1.6). Catalysed by pyruvate dehydrogenase E1 component subunit alpha: A2G06_04300; pyruvate dehydrogenase E1 component subunit beta: A2G06_04295, A2G06_05385; acetolactate synthase I/II/III large subunit: A2G06_07300; acetolactate synthase I/III small subunit: A2G06_07305.
2. 2-(alpha-Hydroxyethyl)thiamine diphosphate + Enzyme N6-(lipoyl)lysine <=> [Dihydrolipoyllysine-residue acetyltransferase] S-acetyldihydrolipoyllysine + Thiamin diphosphate (R03270, EC 1.2.4.1). Catalysed by pyruvate dehydrogenase E1 component subunit alpha: A2G06_04300; pyruvate dehydrogenase E1 component subunit beta: A2G06_04295, A2G06_05385.
3. [Dihydrolipoyllysine-residue acetyltransferase] S-acetyldihydrolipoyllysine => Acetyl-CoA + Enzyme N6-(dihydrolipoyl)lysine. Acetyl-CoA + Enzyme N6-(dihydrolipoyl)lysine <=> CoA + [Dihydrolipoyllysine-residue acetyltransferase] S-acetyldihydrolipoyllysine (R02569, EC 2.3.1.12). Catalysed by pyruvate dehydrogenase E2 component (dihydrolipoyllysine-residue acetyltransferase): A2G06_04290, A2G06_05390.
Alternative to steps 1-3: Pyruvate => Acetyl-CoA. Pyruvate + CoA + NAD+ <=> Acetyl-CoA + CO2 + NADH + H+ (R00209, EC 1.2.1.104). Catalysed by pyruvate dehydrogenase E1 component subunit alpha: A2G06_04300; pyruvate dehydrogenase E1 component subunit beta: A2G06_04295, A2G06_05385; dihydrolipoyl dehydrogenase: A2G06_04580; pyruvate dehydrogenase E2 component (dihydrolipoyllysine-residue acetyltransferase): A2G06_04290, A2G06_05390. Alternatively: 2 Reduced ferredoxin + Acetyl-CoA + CO2 + 2 H+ <=> 2 Oxidized ferredoxin + Pyruvate + CoA (R01196, EC 1.2.7.1, 1.2.7.11). Catalysed by 2-oxoglutarate/2-oxoacid ferredoxin oxidoreductase subunit alpha: A2G06_07550; 2-oxoglutarate/2-oxoacid ferredoxin oxidoreductase subunit beta: A2G06_07555, A2G06_09645; pyruvate-ferredoxin/flavodoxin oxidoreductase: A2G06_15945. Alternatively: Pyruvate + CoA + Oxidized flavodoxin <=> Acetyl-CoA + CO2 + Reduced flavodoxin (R10866, EC 1.2.8.1). Catalysed by pyruvate-ferredoxin/flavodoxin oxidoreductase: A2G06_15945.
4. Enzyme N6-(dihydrolipoyl)lysine => Enzyme N6-(lipoyl)lysine. Enzyme N6-(dihydrolipoyl)lysine + NAD+ <=> Enzyme N6-(lipoyl)lysine + NADH + H+ (R07618, EC 1.8.1.4). Catalysed by dihydrolipoyl dehydrogenase: A2G06_04580.

Citrate cycle, first carbon oxidation, oxaloacetate => 2-oxoglutarate (module M00010, partly present):
1. Oxaloacetate + Acetyl-CoA => Citrate. Reaction R00351.
2. Citrate => Isocitrate. Citrate <=> cis-Aconitate + H2O (R01325, EC 4.2.1.3). Catalysed by aconitate hydratase 2 / 2-methylisocitrate dehydratase: A2G06_08725; aconitate hydratase A / 2-methylisocitrate dehydratase: A2G06_05325. Then: Isocitrate <=> cis-Aconitate + H2O (R01900, EC 4.2.1.3). Catalysed by aconitate hydratase 2 / 2-methylisocitrate dehydratase: A2G06_08725; aconitate hydratase A / 2-methylisocitrate dehydratase: A2G06_05325. Alternatively: Citrate <=> Isocitrate (R01324, EC 4.2.1.3). Catalysed by aconitate hydratase 2 / 2-methylisocitrate dehydratase: A2G06_08725; aconitate hydratase A / 2-methylisocitrate dehydratase: A2G06_05325.
3. Isocitrate => 2-Oxoglutarate. Isocitrate + NADP+ <=> Oxalosuccinate + NADPH + H+ (R01899, EC 1.1.1.42). Catalysed by isocitrate dehydrogenase: A2G06_02520. Then: Oxalosuccinate <=> 2-Oxoglutarate + CO2 (R00268, EC 1.1.1.42). Catalysed by isocitrate dehydrogenase: A2G06_02520. Alternatively: Isocitrate + NADP+ <=> 2-Oxoglutarate + CO2 + NADPH + H+ (R00267, EC 1.1.1.42). Catalysed by isocitrate dehydrogenase: A2G06_02520.

Ornithine biosynthesis, glutamate => ornithine (module M00028, partly present):
1. L-Glutamate => N-Acetyl-L-glutamate. Acetyl-CoA + L-Glutamate <=> CoA + N-Acetyl-L-glutamate (R00259, EC 2.3.1.1). Catalysed by amino-acid N-acetyltransferase: A2G06_06580; glutamate N-acetyltransferase / amino-acid N-acetyltransferase: A2G06_06630.
2. N-Acetyl-L-glutamate => N-Acetyl-L-glutamate 5-phosphate. Reaction R02649.
3. N-Acetyl-L-glutamate 5-phosphate => N-Acetyl-L-glutamate 5-semialdehyde. N-Acetyl-L-glutamate 5-semialdehyde + Orthophosphate + NADP+ <=> N-Acetyl-L-glutamate 5-phosphate + NADPH + H+ (R03443, EC 1.2.1.38). Catalysed by N-acetyl-gamma-glutamyl-phosphate reductase: argC (A2G06_13565).
4. N-Acetyl-L-glutamate 5-semialdehyde => N-Acetylornithine. N-Acetylornithine + 2-Oxoglutarate <=> N-Acetyl-L-glutamate 5-semialdehyde + L-Glutamate (R02283, EC 2.6.1.11). Catalysed by acetylornithine/N-succinyldiaminopimelate aminotransferase: A2G06_15680.
5. N-Acetylornithine => L-Ornithine. N-Acetylornithine + L-Glutamate <=> L-Ornithine + N-Acetyl-L-glutamate (R02282, EC 2.3.1.35). Catalysed by glutamate N-acetyltransferase / amino-acid N-acetyltransferase: A2G06_06630.

Leucine biosynthesis, 2-oxoisovalerate => 2-oxoisocaproate (module M00432, partly present):
1. 3-Methyl-2-oxobutanoic acid + Acetyl-CoA => alpha-Isopropylmalate. alpha-Isopropylmalate + CoA <=> Acetyl-CoA + 3-Methyl-2-oxobutanoic acid + H2O (R01213, EC 2.3.3.13). Catalysed by 2-isopropylmalate synthase: A2G06_07325, A2G06_07920.
2. alpha-Isopropylmalate => (2R,3S)-3-Isopropylmalate. alpha-Isopropylmalate <=> 2-Isopropylmaleate + H2O (R03968, EC 4.2.1.33). Catalysed by 3-isopropylmalate/(R)-2-methylmalate dehydratase large subunit: A2G06_07340; 3-isopropylmalate/(R)-2-methylmalate dehydratase small subunit: A2G06_07345. Then: (2R,3S)-3-Isopropylmalate <=> 2-Isopropylmaleate + H2O (R04001, EC 4.2.1.33). Catalysed by 3-isopropylmalate/(R)-2-methylmalate dehydratase large subunit: A2G06_07340; 3-isopropylmalate/(R)-2-methylmalate dehydratase small subunit: A2G06_07345.
3. (2R,3S)-3-Isopropylmalate => 4-Methyl-2-oxopentanoate. Reaction R04426 then R01652.

Further reactions:
(R)-2-Methylmalate => 2-Methylmaleate. (R)-2-Methylmalate <=> 2-Methylmaleate + H2O (R03896, EC 4.2.1.35). Catalysed by 3-isopropylmalate/(R)-2-methylmalate dehydratase large subunit: A2G06_07340; 3-isopropylmalate/(R)-2-methylmalate dehydratase small subunit: A2G06_07345.
2-Methylmaleate => D-erythro-3-Methylmalate. 2-Methylmaleate + H2O <=> D-erythro-3-Methylmalate (R03898, EC 4.2.1.35). Catalysed by 3-isopropylmalate/(R)-2-methylmalate dehydratase large subunit: A2G06_07340; 3-isopropylmalate/(R)-2-methylmalate dehydratase small subunit: A2G06_07345.
L-Aspartate => 4-Phospho-L-aspartate. ATP + L-Aspartate <=> ADP + 4-Phospho-L-aspartate (R00480, EC 2.7.2.4). Catalysed by aspartate kinase: A2G06_07915.
4-Phospho-L-aspartate => L-Aspartate 4-semialdehyde. L-Aspartate 4-semialdehyde + Orthophosphate + NADP+ <=> 4-Phospho-L-aspartate + NADPH + H+ (R02291, EC 1.2.1.11). Catalysed by aspartate-semialdehyde dehydrogenase: A2G06_13585.
Links 2-Oxoglutarate + L-Phenylalanine and L-Glutamate + Phenylpyruvate. L-Phenylalanine + 2-Oxoglutarate <=> Phenylpyruvate + L-Glutamate (R00694, EC 2.6.1.1). Catalysed by aspartate aminotransferase: A2G06_10625; aspartate aminotransferase: A2G06_11490.
Links 2-Oxoglutarate + L-Tyrosine and L-Glutamate + 3-(4-Hydroxyphenyl)pyruvate. L-Tyrosine + 2-Oxoglutarate <=> 3-(4-Hydroxyphenyl)pyruvate + L-Glutamate (R00734, EC 2.6.1.1). Catalysed by aspartate aminotransferase: A2G06_10625; aspartate aminotransferase: A2G06_11490.
2-Oxoglutarate => Succinyl-CoA. 2 Reduced ferredoxin + Succinyl-CoA + CO2 + 2 H+ <=> 2 Oxidized ferredoxin + 2-Oxoglutarate + CoA (R01197, EC 1.2.7.11, 1.2.7.3). Catalysed by 2-oxoglutarate/2-oxoacid ferredoxin oxidoreductase subunit alpha: A2G06_07550; 2-oxoglutarate/2-oxoacid ferredoxin oxidoreductase subunit beta: A2G06_07555, A2G06_09645; 2-oxoglutarate ferredoxin oxidoreductase subunit delta: A2G06_07545, A2G06_09655; 2-oxoglutarate ferredoxin oxidoreductase subunit gamma: A2G06_07560, A2G06_09640.
2-Oxoglutarate => Succinyl-CoA. 2-Oxoglutarate + CoA + NAD+ <=> Succinyl-CoA + CO2 + NADH + H+ (R08549, EC 1.2.1.105). Catalysed by 2-oxoglutarate dehydrogenase E1 component: sucA (A2G06_05305); dihydrolipoyl dehydrogenase: A2G06_04580; 2-oxoglutarate dehydrogenase E2 component (dihydrolipoamide succinyltransferase): A2G06_05310.
2-Oxoadipate => Glutaryl-CoA. 2-Oxoadipate + CoA + NAD+ <=> Glutaryl-CoA + CO2 + NADH + H+ (R01933, EC 1.2.1.-). Catalysed by dihydrolipoyl dehydrogenase: A2G06_04580; 2-oxoglutarate dehydrogenase E2 component (dihydrolipoamide succinyltransferase): A2G06_05310.
3-Methyl-2-oxobutanoic acid => 2-Methylpropanoyl-CoA. 3-Methyl-2-oxobutanoic acid + CoA + NAD+ <=> 2-Methylpropanoyl-CoA + CO2 + NADH + H+ (R01210, EC 1.2.1.25). Catalysed by dihydrolipoyl dehydrogenase: A2G06_04580.
2-Oxobutanoate <=> (S)-2-Aminobutanoate. (S)-2-Aminobutanoate + 2-Oxoglutarate <=> 2-Oxobutanoate + L-Glutamate (R10991, EC 2.6.1.42). Catalysed by branched-chain amino acid aminotransferase: A2G06_03430.
(S)-3-Methyl-2-oxopentanoic acid => (S)-2-Methylbutanoyl-CoA. (S)-3-Methyl-2-oxopentanoic acid + CoA + NAD+ <=> (S)-2-Methylbutanoyl-CoA + CO2 + NADH + H+ (R03171, EC 1.2.1.25). Catalysed by dihydrolipoyl dehydrogenase: A2G06_04580.
Oxaloacetate <=> L-Aspartate. L-Aspartate + 2-Oxoglutarate <=> Oxaloacetate + L-Glutamate (R00355, EC 2.6.1.1). Catalysed by aspartate aminotransferase: A2G06_10625; aspartate aminotransferase: A2G06_11490.
alpha-Isopropylmalate => (2R,3S)-3-Isopropylmalate. (2R,3S)-3-Isopropylmalate <=> alpha-Isopropylmalate (R10170, EC 4.2.1.33). Catalysed by 3-isopropylmalate/(R)-2-methylmalate dehydratase large subunit: A2G06_07340; 3-isopropylmalate/(R)-2-methylmalate dehydratase small subunit: A2G06_07345.
4-Methyl-2-oxopentanoate <=> L-Leucine. L-Leucine + 2-Oxoglutarate <=> 4-Methyl-2-oxopentanoate + L-Glutamate (R01090, EC 2.6.1.42). Catalysed by branched-chain amino acid aminotransferase: A2G06_03430.
4-Methyl-2-oxopentanoate => 3-Methylbutanoyl-CoA. 4-Methyl-2-oxopentanoate + CoA + NAD+ <=> 3-Methylbutanoyl-CoA + CO2 + NADH + H+ (R01651, EC 1.2.1.25). Catalysed by dihydrolipoyl dehydrogenase: A2G06_04580.
2-(2'-Methylthio)ethylmalic acid <=> 3-(2'-Methylthio)ethylmalic acid (R08620, EC 4.2.1.170). Catalysed by 3-isopropylmalate/(R)-2-methylmalate dehydratase large subunit: A2G06_07340.
Links 2-Oxo-5-methylthiopentanoic acid and Homomethionine. 2-Oxo-5-methylthiopentanoic acid + L-Amino acid <=> Homomethionine + 2-Oxo acid (R08622, EC 2.6.1.-). Catalysed by branched-chain amino acid aminotransferase: A2G06_03430.
2-(3'-Methylthio)propylmalic acid <=> 3-(3'-Methylthio)propylmalic acid (R08624, EC 4.2.1.170). Catalysed by 3-isopropylmalate/(R)-2-methylmalate dehydratase large subunit: A2G06_07340.
Links 2-Oxo-6-methylthiohexanoic acid and Dihomomethionine. 2-Oxo-6-methylthiohexanoic acid + L-Amino acid <=> Dihomomethionine + 2-Oxo acid (R08626, EC 2.6.1.-). Catalysed by branched-chain amino acid aminotransferase: A2G06_03430.
2-(4'-Methylthio)butylmalic acid <=> 3-(4'-Methylthio)butylmalic acid (R08628, EC 4.2.1.170). Catalysed by 3-isopropylmalate/(R)-2-methylmalate dehydratase large subunit: A2G06_07340.
2-(5'-Methylthio)pentylmalic acid <=> 3-(5'-Methylthio)pentylmalic acid (R08634, EC 4.2.1.170). Catalysed by 3-isopropylmalate/(R)-2-methylmalate dehydratase large subunit: A2G06_07340.
2-(6'-Methylthio)hexylmalic acid <=> 3-(6'-Methylthio)hexylmalic acid (R08641, EC 4.2.1.170). Catalysed by 3-isopropylmalate/(R)-2-methylmalate dehydratase large subunit: A2G06_07340.
2-(7'-Methylthio)heptylmalic acid <=> 3-(7'-Methylthio)heptylmalic acid (R08645, EC 4.2.1.170). Catalysed by 3-isopropylmalate/(R)-2-methylmalate dehydratase large subunit: A2G06_07340.

Modules complete in this genome:
Valine/isoleucine biosynthesis, pyruvate => valine / 2-oxobutanoate => isoleucine (M00019)
Pyruvate oxidation, pyruvate => acetyl-CoA (M00307)
